AGORA2 Escherichia coli 99 0713: Others
Organism: Escherichia coli 99 0713
6 reactions and 8 genes.

reaction | equation | compartment | EC | gene rule | PMID
Carnityl-CoA dehydratse | L-Carnitinyl-CoA <-> crotonobetainyl-CoA + Water | cytosol | 4.2.1.149 | BE07_RS22800 or WP_001303785.1 | -
2,3-dihydroxybenzoate adenylate synthase | 2,3-Dihydroxybenzoate + ATP + proton -> (2,3-Dihydroxybenzoyl)adenylate + Diphosphate | cytosol | 2.7.7.58 | BE07_RS19575 | -
Protein arginine iminohydrolase | L-Arginyl-Protein + Water + proton <-> Ammonium + Protein L-citrulline | cytosol | - | BE07_RS19900 | -
NADPH protein-disulfide oxidoreductase | Nicotinamide adenine dinucleotide phosphate + Protein dithiol <-> proton + Nicotinamide adenine dinucleotide phosphate - reduced + Protein disulfide | cytosol | - | BE07_RS01200 | -
triphosphoribosyl-dephospho-CoA synthase | ATP + Dephospho-CoA + proton <-> Adenine + 2-(5-triphosphoribosyl)-3-dephospho-CoA | cytosol | - | BE07_RS09095 or WP_001295473.1 | -
Peptide-methionine thioredoxin-disulfide S-oxidoreductase | Water + Peptide-L-methionine + Oxidized thioredoxin <-> Peptide-L-methionine (R)-S-oxide + Reduced thioredoxin | cytosol | - | BE07_RS0125220 | -